blankName (QuantitativeBiology/ai-hackathon-humangem): N-glycan metabolism
Organism: Homo sapiens
95 reactions and 69 genes.

1. MAR01532, EC 2.5.1.10
   dimethylallyl-PP + farnesyl-PP -> PPi + trans,trans,cis-geranyl-geranyl-pp  (cytosol)
   Genes: GGPS1 or FDPS
   Evidence: PMID 9741684, 9054372
   MetaNetX MNXR103887

2. (2E,6E)-farnesyl-diphosphate:isopentenyl-diphosphate cistransferase (adding 10-55 isopentenyl units) (MAR07254), EC 2.5.1.87
   16 isopentenyl-pPP + trans,trans,cis-geranyl-geranyl-pp -> dehydrodolichol-diphosphate + 16 PPi  (cytosol)
   Genes: DHDDS
   Rhea 53008; KEGG R05556; MetaNetX MNXR100138, MNXR109678

3. MAR07258
   dehydrodolichol-diphosphate + H2O -> dehydrodolichol-phosphate + H+ + Pi  (cytosol)
   MetaNetX MNXR97229

4. MAR07259
   dehydrodolichol-phosphate + H2O -> dehydrodolichol + Pi  (cytosol)
   MetaNetX MNXR97232

5. MAR07260
   dehydrodolichol + H+ + NADPH -> dolichol + NADP+  (cytosol)
   MetaNetX MNXR97235

6. CTP:dolichol O-phosphotransferase (MAR07263), EC 2.7.1.108
   CTP + dolichol -> CDP + dolichyl-phosphate + H+  (cytosol)
   Genes: DOLK
   Rhea 13133; KEGG R01018; MetaNetX MNXR106791

7. UDP-N-acetyl-D-glucosamine:dolichyl-phosphate N-acetyl-D-glucosamine phosphotransferase (MAR07264), EC 2.7.8.15
   dolichyl-phosphate + UDP-N-acetylglucosamine -> N-acetyl-D-glucosaminyldiphosphodolichol + UMP  (cytosol)
   Genes: DPAGT1
   KEGG R05969; MetaNetX MNXR106786

8. MAR07265, EC 2.4.1.141
   N-acetyl-D-glucosaminyldiphosphodolichol + UDP-N-acetylglucosamine -> H+ + N,N-chitobiosyldiphosphodolichol + UDP  (cytosol)
   Genes: ALG13 or ALG14
   KEGG R05970; MetaNetX MNXR100208

9. MAR07266, EC 2.4.1.142
   GDP-mannose + N,N-chitobiosyldiphosphodolichol -> beta-D-mannosyldiacetylchitobiosyldiphosphodolichol + GDP + H+  (cytosol)
   Genes: ALG1
   KEGG R05972; MetaNetX MNXR108930

10. GDPmannose:glycolipid 1,3-alpha-D-mannosyltransferase (MAR07267), EC 2.4.1.132
   beta-D-mannosyldiacetylchitobiosyldiphosphodolichol + GDP-mannose -> alpha-D-mannosyl-beta-D-mannosyl-diacetylchitobiosyldiphosphodolichol + GDP + H+  (cytosol)
   Genes: ALG2
   Rhea 29515; KEGG R05002; MetaNetX MNXR109280

11. GDP-D-mannose:D-Man-alpha-(1->3)-D-Man-beta-(1->4)-D-GlcNAc-beta-(1->4)-D-GlcNAc-diphosphodolichol alpha-6-mannosyltransferase (MAR07268), EC 2.4.1.257
   alpha-D-mannosyl-beta-D-mannosyl-diacetylchitobiosyldiphosphodolichol + GDP-mannose -> G00005 + GDP + H+  (cytosol)
   Genes: ALG2
   Rhea 29519; KEGG R06238; MetaNetX MNXR110084

12. GDP-mannose:glycolipid 1,2-alpha-D-mannosyltransferase (MAR07269), EC 2.4.1.131
   G00005 + GDP-mannose -> G10526 + GDP + H+  (cytosol)
   Genes: ALG11
   Rhea 29523; KEGG R06127; MetaNetX MNXR110030

13. GDP-mannose:glycolipid 1,2-alpha-D-mannosyltransferase (MAR07270), EC 2.4.1.131
   G10526 + GDP-mannose -> G00006 + GDP + H+  (cytosol)
   Genes: ALG11
   KEGG R06128; MetaNetX MNXR110031

14. GDPmannose:dolichyl-phosphate O-beta-D-mannosyltransferase (MAR07271), EC 2.4.1.83
   dolichyl-phosphate + GDP-mannose -> dolichyl-phosphate-D-mannose + GDP  (cytosol)
   Genes: (DPM1 and DPM2 and DPM3) or ALG12
   Rhea 21184; KEGG R01009; MetaNetX MNXR106788

15. UDPglucose:Dolichyl-Phosphate Beta-D-Glucosyltransferase (Liver) (MAR01818), EC 2.4.1.117
   dolichyl-phosphate + UDP-glucose -> UDP + dolichyl-D-glucosyl-phosphate  (cytosol)
   Genes: ALG5
   Evidence: PMID 8280060
   MetaNetX MNXR105050

16. Dolichyl Beta-D-Glucosyl Phosphate Flippase (Liver) (MAR00316)
   dolichyl-D-glucosyl-phosphate [cytosol] -> dolichyl-D-glucosyl-phosphate [endoplasmic reticulum]
   Evidence: PMID 12137737
   MetaNetX MNXR97697

17. dolichyl beta-D-glucosyl phosphate:D-Man-alpha-(1->2)-D-Man-alpha-(1->2)-D-Man-alpha-(1->3)-[D-Man-alpha-(1->2)-D-Man-alpha-(1->3)-[D-Man-alpha-(1->2)-D-Man-alpha-(1->6)]-D-Man-alpha-(1->6)]-D-Man-beta-(1->4)-D-GlcNAc-beta-(1->4)-D-GlcNAc-diphosphodolichol alpha-1,3-glucosyltransferase (MAR07279), EC 2.4.1.267
   dolichyl-D-glucosyl-phosphate + G00007 -> dolichyl-phosphate + G10598 + H+  (endoplasmic reticulum)
   Genes: ALG6
   Rhea 30635; KEGG R06262; MetaNetX MNXR110096

18. MAR07261, EC 2.4.1.256
   dolichyl-phosphate + H2O -> dolichol + Pi  (endoplasmic reticulum)
   Genes: ALG10
   KEGG R04861; MetaNetX MNXR109172, MNXR97724

19. Dolichol Diffusion, Human (Uterus) (MAR00333), EC 3.6.1.43
   dolichol [endoplasmic reticulum] <-> dolichol [cytosol]
   MetaNetX MNXR142800

20. UDPglucose:dolichyl-phosphate beta-D-glucosyltransferase (MAR07278), EC 2.4.1.117
   dolichyl-phosphate + UDP-glucose -> dolichyl-D-glucosyl-phosphate + UDP  (endoplasmic reticulum)
   Genes: ALG5
   Rhea 15401; KEGG R01005; MetaNetX MNXR106784

21. dolichyl beta-D-glucosyl phosphate:D-Glc-alpha-(1->3)-D-Man-alpha-(1->2)-D-Man-alpha-(1->2)-D-Man-alpha-(1->3)-[D-Man-alpha-(1->2)-D-Man-alpha-(1->3)-[D-Man-alpha-(1->2)-D-Man-alpha-(1->6)]-D-Man-alpha-(1->6)]-D-Man-beta-(1->4)-D-GlcNAc-beta-(1->4)-D-GlcNAc-diphosphodolichol alpha-1,3-glucosyltransferase (MAR07280), EC 2.4.1.265
   dolichyl-D-glucosyl-phosphate + G10598 -> dolichyl-phosphate + G10599 + H+  (endoplasmic reticulum)
   Genes: ALG8
   Rhea 31307; KEGG R06263; MetaNetX MNXR110097

22. dolichyl beta-D-glucosyl phosphate:D-Glc-alpha-(1->3)-D-Glc-alpha-(1->3)-D-Man-alpha-(1->2)-D-Man-alpha-(1->2)-D-Man-alpha-(1->3)-[D-Man-alpha-(1->2)-D-Man-alpha-(1->3)-[D-Man-alpha-(1->2)-D-Man-alpha-(1->6)]-D-Man-alpha-(1->6)]-D-Man-beta-(1->4)-D-GlcNAc-beta-(1->4)-D-GlcNAc-diphosphodolichol alpha-1,2-glucosyltransferase (MAR07281), EC 2.4.1.256
   dolichyl-D-glucosyl-phosphate + G10599 -> (Glc)3 (GlcNAc)2 (Man)9 (PP-Dol)1 + dolichyl-phosphate + H+  (endoplasmic reticulum)
   Genes: ALG10 or ALG10B or ALG8
   Rhea 29543; KEGG R06264; MetaNetX MNXR110098

23. MAR07285, EC 2.4.99.18
   (Glc)3 (GlcNAc)2 (Man)9 (PP-Dol)1 + [protein]-L-asparagine -> (alpha-D-Glucosyl)3-(alpha-D-mannosyl)8-beta-D-mannosyl-diacetylchitobiosyl-L-asparagine (protein) + dolichyl-diphosphate + H+  (endoplasmic reticulum)
   Genes: (RPN2 and DAD1 and STT3A and RPN1 and DDOST) or (TUSC3 and RPN2 and DAD1 and STT3B and RPN1 and DDOST)
   MetaNetX MNXR97691

24. MAR07286, EC 3.2.1.106
   (alpha-D-Glucosyl)3-(alpha-D-mannosyl)8-beta-D-mannosyl-diacetylchitobiosyl-L-asparagine (protein) + H2O -> (alpha-D-Glucosyl)2-(alpha-D-mannosyl)8-beta-D-mannosyl-diacetylchitobiosyl-L-asparagine (protein) + glucose  (endoplasmic reticulum)
   Genes: MOGS
   MetaNetX MNXR101502

25. MAR07287, EC 3.2.1.84
   (alpha-D-Glucosyl)2-(alpha-D-mannosyl)8-beta-D-mannosyl-diacetylchitobiosyl-L-asparagine (protein) + H2O -> (alpha-D-Glucosyl)-(alpha-D-mannosyl)8-beta-D-mannosyl-diacetylchitobiosyl-L-asparagine (protein) + glucose  (endoplasmic reticulum)
   Genes: GANAB
   MetaNetX MNXR101506

26. MAR07288
   (alpha-D-Glucosyl)-(alpha-D-mannosyl)8-beta-D-mannosyl-diacetylchitobiosyl-L-asparagine (protein) + H2O -> glucosyl-(alpha-D-mannosyl)7-beta-D-mannosyl-diacetylchitobiosyl-L-asparagine, isoform C (protein) + mannose  (endoplasmic reticulum)
   MetaNetX MNXR101381

27. MAR07291, EC 3.2.1.113
   glucosyl-(alpha-D-mannosyl)7-beta-D-mannosyl-diacetylchitobiosyl-L-asparagine, isoform C (protein) + H2O -> glucosyl-(alpha-D-mannosyl)6-beta-D-mannosyl-diacetylchitobiosyl-L-asparagine (protein) + mannose  (endoplasmic reticulum)
   Genes: MAN1A1 or MAN1C1 or MAN1B1 or MAN1A2
   MetaNetX MNXR101378

28. MAR07289, EC 3.2.1.113
   (alpha-D-Glucosyl)-(alpha-D-mannosyl)8-beta-D-mannosyl-diacetylchitobiosyl-L-asparagine (protein) + H2O -> glucosyl-(alpha-D-mannosyl)7-beta-D-mannosyl-diacetylchitobiosyl-L-asparagine, isoform B (protein) + mannose  (endoplasmic reticulum)
   Genes: MAN1A1 or MAN1C1 or MAN1B1 or MAN1A2
   MetaNetX MNXR101379

29. MAR07292
   glucosyl-(alpha-D-mannosyl)7-beta-D-mannosyl-diacetylchitobiosyl-L-asparagine, isoform B (protein) + H2O -> glucosyl-(alpha-D-mannosyl)6-beta-D-mannosyl-diacetylchitobiosyl-L-asparagine (protein) + mannose  (endoplasmic reticulum)
   MetaNetX MNXR101380

30. MAR07290
   (alpha-D-Glucosyl)-(alpha-D-mannosyl)8-beta-D-mannosyl-diacetylchitobiosyl-L-asparagine (protein) + H2O -> (alpha-D-mannosyl)8-beta-D-mannosyl-diacetylchitobiosyl-L-asparagine (protein) + glucose  (endoplasmic reticulum)
   MetaNetX MNXR101511

31. MAR07293, EC 3.2.1.113
   (alpha-D-mannosyl)8-beta-D-mannosyl-diacetylchitobiosyl-L-asparagine (protein) + H2O -> (alpha-D-mannosyl)7-beta-D-mannosyl-diacetylchitobiosyl-L-asparagine, isoform B (protein) + mannose  (endoplasmic reticulum)
   Genes: MAN1A1 or MAN1C1 or MAN1B1 or MAN1A2
   MetaNetX MNXR101652

32. Dolichyl-diphosphate phosphohydrolase (MAR08691)
   dolichyl-diphosphate + H2O -> dolichyl-phosphate + H+ + Pi  (endoplasmic reticulum)
   Genes: DOLPP1
   Rhea 14385; KEGG R01004; MetaNetX MNXR106783

33. MAR08692
   dolichyl-D-glucosyl-phosphate + H2O -> dolichyl-phosphate + glucose + H+  (endoplasmic reticulum)
   MetaNetX MNXR97703

34. Dolichyl-diphosphate phosphohydrolase (MAR07256), EC 3.6.1.43
   dolichyl-diphosphate + H2O -> dolichyl-phosphate + H+ + Pi  (cytosol)
   Genes: DOLPP1
   Rhea 14385; KEGG R01004; MetaNetX MNXR106783

35. MAR07274, EC 2.4.1.258
   dolichyl-phosphate-D-mannose + G00006 -> dolichyl-phosphate + G10595 + H+  (endoplasmic reticulum)
   Genes: ALG3
   Rhea 29527; KEGG R06258; MetaNetX MNXR110092

36. MAR07275, EC 2.4.1.259
   dolichyl-phosphate-D-mannose + G10595 -> dolichyl-phosphate + G10596 + H+  (endoplasmic reticulum)
   Genes: (DPM1 and DPM2 and DPM3) or ALG9
   Rhea 29531; KEGG R06259; MetaNetX MNXR110093

37. MAR07276, EC 2.4.1.260
   dolichyl-phosphate-D-mannose + G10596 -> dolichyl-phosphate + G10597 + H+  (endoplasmic reticulum)
   Genes: ALG12 or ALG3
   Rhea 29535; KEGG R06260; MetaNetX MNXR110094

38. MAR07277, EC 2.4.1.261
   dolichyl-phosphate-D-mannose + G10597 -> dolichyl-phosphate + G00007 + H+  (endoplasmic reticulum)
   Genes: ALG9
   Rhea 29539; KEGG R06261; MetaNetX MNXR110095

39. MAR07301
   (alpha-D-Glucosyl)3-(alpha-D-mannosyl)8-beta-D-mannosyl-diacetylchitobiosyl-L-asparagine (protein) + 4 H2O -> (alpha-D-mannosyl)7-beta-D-mannosyl-diacetylchitobiosyl-L-asparagine, isoform A (protein) + 3 glucose + mannose  (Golgi apparatus)
   MetaNetX MNXR97928

40. MAR07310, EC 3.2.1.113
   (alpha-D-mannosyl)7-beta-D-mannosyl-diacetylchitobiosyl-L-asparagine, isoform A (protein) + H2O -> (alpha-D-mannosyl)6-beta-D-mannosyl-diacetylchitobiosyl-L-asparagine (protein) (A) + mannose  (Golgi apparatus)
   Genes: MAN1A1 or MAN1C1 or MAN1B1 or MAN1A2
   MetaNetX MNXR101646

41. MAR07315, EC 3.2.1.113
   (alpha-D-mannosyl)6-beta-D-mannosyl-diacetylchitobiosyl-L-asparagine (protein) (A) + H2O -> (alpha-D-mannosyl)5-beta-D-mannosyl-diacetylchitobiosyl-L-asparagine (protein) (C) + mannose  (Golgi apparatus)
   Genes: MAN1A1 or MAN1C1 or MAN1B1 or MAN1A2
   MetaNetX MNXR101644

42. MAR07320, EC 3.2.1.113
   (alpha-D-mannosyl)5-beta-D-mannosyl-diacetylchitobiosyl-L-asparagine (protein) (C) + H2O -> (alpha-D-mannosyl)4-beta-D-mannosyl-diacetylchitobiosyl-L-asparagine (protein) + mannose  (Golgi apparatus)
   Genes: MAN1A1 or MAN1C1 or MAN1B1 or MAN1A2
   MetaNetX MNXR101638

43. MAR07323, EC 2.4.1.101
   (alpha-D-mannosyl)4-beta-D-mannosyl-diacetylchitobiosyl-L-asparagine (protein) + UDP-N-acetylglucosamine -> H+ + nm4masn + UDP  (Golgi apparatus)
   Genes: MGAT1
   MetaNetX MNXR101288

44. MAR07324, EC 3.2.1.114
   2 H2O + nm4masn -> 2 mannose + nm2masn  (Golgi apparatus)
   Genes: MAN2A1 or MAN2A2
   MetaNetX MNXR101283

45. MAR07325, EC 2.4.1.143
   nm2masn + UDP-N-acetylglucosamine -> H+ + n2m2masn + UDP  (Golgi apparatus)
   Genes: MGAT2
   MetaNetX MNXR101310

46. MAR07326, EC 2.4.1.144
   n2m2masn + UDP-N-acetylglucosamine -> H+ + n2m2nmasn + UDP  (Golgi apparatus)
   Genes: MGAT3
   Rhea 15509; KEGG R05986; MetaNetX MNXR101293, MNXR109977

47. MAR07327, EC 2.4.1.145
   n2m2masn + UDP-N-acetylglucosamine -> G00020 + H+ + UDP  (Golgi apparatus)
   Genes: MGAT4A or MGAT4B or MGAT4C
   Rhea 16057; KEGG R05987; MetaNetX MNXR109978

48. MAR07328, EC 2.4.1.155
   G00020 + UDP-N-acetylglucosamine -> G00021 + H+ + UDP  (Golgi apparatus)
   Genes: MGAT5
   Rhea 16921; KEGG R05991; MetaNetX MNXR109982

49. MAR07329, EC 2.4.1.201
   G00021 + UDP-N-acetylglucosamine -> G00022 + H+ + UDP  (Golgi apparatus)
   Genes: MGAT4C
   Evidence: PMID 10570912
   Rhea 19945; KEGG R05992; MetaNetX MNXR109983

50. MAR07332, EC 2.4.1.68
   GDP-L-fucose + n2m2masn -> fn2m2masn + GDP + H+  (Golgi apparatus)
   Genes: FUT8
   MetaNetX MNXR99085

51. MAR07333, EC 2.4.1.38
   fn2m2masn + 2 UDP-galactose -> 2 H+ + l2fn2m2masn + 2 UDP  (Golgi apparatus)
   Genes: B4GALT1 or B4GALT2 or B4GALT5 or B4GALT3
   MetaNetX MNXR99822

52. MAR07334, EC 2.4.99.1
   2 CMP-N-acetylneuraminate + l2fn2m2masn -> 2 CMP + 2 H+ + PA6  (Golgi apparatus)
   Genes: ST6GAL1 or ST6GAL2
   MetaNetX MNXR104148

53. MAR08693, EC 2.4.1.145
   n2m2masn + UDP-N-acetylglucosamine -> H+ + n3m2masn + UDP  (Golgi apparatus)
   Genes: MGAT4A or MGAT4B or MGAT4C
   MetaNetX MNXR101292

54. MAR08694, EC 2.4.1.155
   n3m2masn + UDP-N-acetylglucosamine -> H+ + n4m2masn + UDP  (Golgi apparatus)
   Genes: MGAT5
   MetaNetX MNXR101308

55. MAR08695
   n4m2masn + UDP-N-acetylglucosamine -> H+ + n5m2masn + UDP  (Golgi apparatus)
   MetaNetX MNXR101304

56. MAR07313, EC 3.2.1.113
   (alpha-D-mannosyl)7-beta-D-mannosyl-diacetylchitobiosyl-L-asparagine, isoform A (protein) + H2O -> (alpha-D-mannosyl)6-beta-D-mannosyl-diacetylchitobiosyl-L-asparagine (protein) (C) + mannose  (Golgi apparatus)
   Genes: MAN1A1 or MAN1C1 or MAN1B1 or MAN1A2
   MetaNetX MNXR101649

57. MAR07319, EC 3.2.1.113
   (alpha-D-mannosyl)6-beta-D-mannosyl-diacetylchitobiosyl-L-asparagine (protein) (C) + H2O -> (alpha-D-mannosyl)5-beta-D-mannosyl-diacetylchitobiosyl-L-asparagine (protein) (C) + mannose  (Golgi apparatus)
   Genes: MAN1A1 or MAN1C1 or MAN1B1 or MAN1A2
   MetaNetX MNXR101645

58. MAR07302
   (alpha-D-Glucosyl)2-(alpha-D-mannosyl)8-beta-D-mannosyl-diacetylchitobiosyl-L-asparagine (protein) + 3 H2O -> (alpha-D-mannosyl)7-beta-D-mannosyl-diacetylchitobiosyl-L-asparagine, isoform A (protein) + 2 glucose + mannose  (Golgi apparatus)
   MetaNetX MNXR97927

59. MAR07303
   (alpha-D-Glucosyl)-(alpha-D-mannosyl)8-beta-D-mannosyl-diacetylchitobiosyl-L-asparagine (protein) + 2 H2O -> (alpha-D-mannosyl)7-beta-D-mannosyl-diacetylchitobiosyl-L-asparagine, isoform A (protein) + glucose + mannose  (Golgi apparatus)
   MetaNetX MNXR97926

60. MAR07304
   glucosyl-(alpha-D-mannosyl)7-beta-D-mannosyl-diacetylchitobiosyl-L-asparagine, isoform C (protein) + 2 H2O -> (alpha-D-mannosyl)6-beta-D-mannosyl-diacetylchitobiosyl-L-asparagine (protein) (C) + glucose + mannose  (Golgi apparatus)
   MetaNetX MNXR97929

61. MAR07305
   glucosyl-(alpha-D-mannosyl)7-beta-D-mannosyl-diacetylchitobiosyl-L-asparagine, isoform B (protein) + 2 H2O -> (alpha-D-mannosyl)6-beta-D-mannosyl-diacetylchitobiosyl-L-asparagine (protein) (B2) + glucose + mannose  (Golgi apparatus)
   MetaNetX MNXR97930

62. MAR07317, EC 3.2.1.113
   (alpha-D-mannosyl)6-beta-D-mannosyl-diacetylchitobiosyl-L-asparagine (protein) (B2) + H2O -> (alpha-D-mannosyl)5-beta-D-mannosyl-diacetylchitobiosyl-L-asparagine (protein) (B1) + mannose  (Golgi apparatus)
   Genes: MAN1A1 or MAN1C1 or MAN1B1 or MAN1A2
   MetaNetX MNXR101642

63. MAR07321, EC 3.2.1.113
   (alpha-D-mannosyl)5-beta-D-mannosyl-diacetylchitobiosyl-L-asparagine (protein) (B1) + H2O -> (alpha-D-mannosyl)4-beta-D-mannosyl-diacetylchitobiosyl-L-asparagine (protein) + mannose  (Golgi apparatus)
   Genes: MAN1A1 or MAN1C1 or MAN1B1 or MAN1A2
   MetaNetX MNXR101639

64. MAR07318, EC 3.2.1.113
   (alpha-D-mannosyl)6-beta-D-mannosyl-diacetylchitobiosyl-L-asparagine (protein) (B2) + H2O -> (alpha-D-mannosyl)5-beta-D-mannosyl-diacetylchitobiosyl-L-asparagine (protein) (B2) + mannose  (Golgi apparatus)
   Genes: MAN1A1 or MAN1C1 or MAN1B1 or MAN1A2
   MetaNetX MNXR101643

65. MAR07322, EC 3.2.1.113
   (alpha-D-mannosyl)5-beta-D-mannosyl-diacetylchitobiosyl-L-asparagine (protein) (B2) + H2O -> (alpha-D-mannosyl)4-beta-D-mannosyl-diacetylchitobiosyl-L-asparagine (protein) + mannose  (Golgi apparatus)
   Genes: MAN1A1 or MAN1C1 or MAN1B1 or MAN1A2
   MetaNetX MNXR101640

66. MAR07306
   glucosyl-(alpha-D-mannosyl)6-beta-D-mannosyl-diacetylchitobiosyl-L-asparagine (protein) + 2 H2O -> (alpha-D-mannosyl)5-beta-D-mannosyl-diacetylchitobiosyl-L-asparagine (protein) (B1) + glucose + mannose  (Golgi apparatus)
   MetaNetX MNXR97931

67. MAR07308, EC 3.2.1.113
   (alpha-D-mannosyl)8-beta-D-mannosyl-diacetylchitobiosyl-L-asparagine (protein) + H2O -> (alpha-D-mannosyl)7-beta-D-mannosyl-diacetylchitobiosyl-L-asparagine, isoform A (protein) + mannose  (Golgi apparatus)
   Genes: MAN1A1 or MAN1C1 or MAN1B1 or MAN1A2
   MetaNetX MNXR101651

68. MAR07309, EC 3.2.1.113
   (alpha-D-mannosyl)8-beta-D-mannosyl-diacetylchitobiosyl-L-asparagine (protein) + H2O -> (alpha-D-mannosyl)7-beta-D-mannosyl-diacetylchitobiosyl-L-asparagine, isoform C (protein) + mannose  (Golgi apparatus)
   Genes: MAN1A1 or MAN1C1 or MAN1B1 or MAN1A2
   MetaNetX MNXR101653

69. MAR07314, EC 3.2.1.113
   (alpha-D-mannosyl)7-beta-D-mannosyl-diacetylchitobiosyl-L-asparagine, isoform C (protein) + H2O -> (alpha-D-mannosyl)6-beta-D-mannosyl-diacetylchitobiosyl-L-asparagine (protein) (C) + mannose  (Golgi apparatus)
   Genes: MAN1A1 or MAN1C1 or MAN1B1 or MAN1A2
   MetaNetX MNXR101650

70. MAR07311, EC 3.2.1.113
   (alpha-D-mannosyl)7-beta-D-mannosyl-diacetylchitobiosyl-L-asparagine, isoform B (protein) + H2O -> (alpha-D-mannosyl)6-beta-D-mannosyl-diacetylchitobiosyl-L-asparagine (protein) (B1) + mannose  (Golgi apparatus)
   Genes: MAN1A1 or MAN1C1 or MAN1B1 or MAN1A2
   MetaNetX MNXR101647

71. MAR07316, EC 3.2.1.113
   (alpha-D-mannosyl)6-beta-D-mannosyl-diacetylchitobiosyl-L-asparagine (protein) (B1) + H2O -> (alpha-D-mannosyl)5-beta-D-mannosyl-diacetylchitobiosyl-L-asparagine (protein) (B1) + mannose  (Golgi apparatus)
   Genes: MAN1A1 or MAN1C1 or MAN1B1 or MAN1A2
   MetaNetX MNXR101641

72. MAR07312, EC 3.2.1.113
   (alpha-D-mannosyl)7-beta-D-mannosyl-diacetylchitobiosyl-L-asparagine, isoform B (protein) + H2O -> (alpha-D-mannosyl)6-beta-D-mannosyl-diacetylchitobiosyl-L-asparagine (protein) (B2) + mannose  (Golgi apparatus)
   Genes: MAN1A1 or MAN1C1 or MAN1B1 or MAN1A2
   MetaNetX MNXR101648

73. MAR07580, EC 3.2.1.51
   H2O + PA6 -> 6-deoxy-L-galactose + de-Fuc form of PA6  (extracellular)
   Genes: FUCA2 or FUCA1
   MetaNetX MNXR99684

74. MAR07582, EC 3.2.1.51
   H2O + PA6 -> 6-deoxy-L-galactose + de-Fuc form of PA6  (lysosome)
   Genes: FUCA2 or FUCA1
   MetaNetX MNXR99684

75. MAR07574, EC 3.5.1.26
   de-Fuc form of PA6 + H2O -> [protein]-L-asparagine + de-Fuc form of PA6 (wo peptide linkage)  (lysosome)
   Genes: AGA
   MetaNetX MNXR100045

76. MAR07575, EC 3.2.1.96
   de-Fuc form of PA6 (wo peptide linkage) + H2O -> de-Fuc, GlcNAc removed PA6 (wo peptide linkage) + N-acetylglucosamine  (lysosome)
   Genes: ENGASE
   MetaNetX MNXR97919

77. MAR07576, EC 3.4.16.5, 3.2.1.18, 3.2.1.23
   de-Fuc, GlcNAc removed PA6 (wo peptide linkage) + 2 H2O -> l2n2m2mn + 2 N-acetylneuraminate  (lysosome)
   Genes: CTSA or NEU2 or NEU3 or GLB1 or NEU4 or NEU1
   MetaNetX MNXR104385

78. MAR07577, EC 3.1.6.4, 3.2.1.18, 3.2.1.23, 3.4.16.5
   2 H2O + l2n2m2mn -> 2 galactose + n2m2mn  (lysosome)
   Genes: CTSA and GALNS and GLB1 and NEU1
   MetaNetX MNXR99944

79. MAR07578, EC 3.2.1.52
   2 H2O + n2m2mn -> (alpha-D-mannosyl)2-beta-D-mannosyl-N-acetylglucosamine + 2 N-acetylglucosamine  (lysosome)
   Genes: HEXB or HEXD or HEXA
   MetaNetX MNXR95629

80. MAR07428, EC 3.2.1.24
   (alpha-D-mannosyl)2-beta-D-mannosyl-N-acetylglucosamine + 2 H2O -> beta-1,4-mannose-N-acetylglucosamine + 2 mannose  (lysosome)
   Genes: MAN2B2 or MAN2B1 or MAN2C1
   MetaNetX MNXR96148

81. MAR07429, EC 3.2.1.25
   beta-1,4-mannose-N-acetylglucosamine + H2O -> mannose + N-acetylglucosamine  (lysosome)
   Genes: MANBA
   MetaNetX MNXR96372

82. MAR07585, EC 3.5.1.26
   H2O + n2m2nmasn -> [protein]-L-asparagine + n2m2nm  (lysosome)
   Genes: AGA
   MetaNetX MNXR100043

83. MAR07586
   H2O + n2m2nm -> n2m2nmn + N-acetylglucosamine  (lysosome)
   Genes: ENGASE
   MetaNetX MNXR97920

84. MAR07587, EC 3.2.1.52
   3 H2O + n2m2nmn -> (alpha-D-mannosyl)2-beta-D-mannosyl-N-acetylglucosamine + 3 N-acetylglucosamine  (lysosome)
   Genes: HEXB or HEXD or HEXA
   MetaNetX MNXR95627

85. Alpha-Mannosidase (MAR00055), EC 3.2.1.24
   2 H2O + (alpha-D-mannosyl)2-beta-D-mannosyl-N-acetylglucosamine -> 2 mannose + beta-1,4-mannose-N-acetylglucosamine  (cytosol)
   Genes: MAN2C1
   MetaNetX MNXR96148

86. Endo-Beta-N-Acetylglucosaminidase (MAR00471), EC 3.2.1.96
   H2O + de-Fuc form of PA6 (wo peptide linkage) -> N-acetylglucosamine + de-Fuc, GlcNAc removed PA6 (wo peptide linkage)  (cytosol)
   Genes: ENGASE
   Evidence: PMID 12114544
   MetaNetX MNXR97919

87. Sialidase (MAR01713), EC 3.2.1.18
   2 H2O + de-Fuc, GlcNAc removed PA6 (wo peptide linkage) -> 2 N-acetylneuraminate + l2n2m2mn  (cytosol)
   Genes: NEU2 or NEU4
   Evidence: PMID 10191093
   MetaNetX MNXR104385

88. Endo-Beta-N-Acetylglucosaminidase (MAR00472), EC 3.2.1.96
   H2O + n2m2nm -> N-acetylglucosamine + n2m2nmn  (cytosol)
   Genes: ENGASE
   Evidence: PMID 12114544
   MetaNetX MNXR97920

89. Endomannosidase (Glc1Man-Producing), Golgi Apparatus (MAR00473)
   (alpha-D-Glucosyl)-(alpha-D-mannosyl)8-beta-D-mannosyl-diacetylchitobiosyl-L-asparagine (protein) + H2O -> (alpha-D-mannosyl)7-beta-D-mannosyl-diacetylchitobiosyl-L-asparagine, isoform A (protein) + Glucose-1,3-Mannose Oligosaccharide  (Golgi apparatus)
   Evidence: PMID 11007802, 12770767
   MetaNetX MNXR97926

90. Endomannosidase (Glc2Man-Producing), Golgi Apparatus (MAR00474), EC 3.2.1.96
   (alpha-D-Glucosyl)2-(alpha-D-mannosyl)8-beta-D-mannosyl-diacetylchitobiosyl-L-asparagine (protein) + H2O -> (alpha-D-mannosyl)7-beta-D-mannosyl-diacetylchitobiosyl-L-asparagine, isoform A (protein) + (2)[Glucose-1,3]-Mannose Oligosaccharide  (Golgi apparatus)
   Evidence: PMID 11007802, 12770767
   MetaNetX MNXR97927

91. Endomannosidase (Glc3Man-Producing), Golgi Apparatus (MAR00475), EC 3.2.1.96
   (alpha-D-Glucosyl)3-(alpha-D-mannosyl)8-beta-D-mannosyl-diacetylchitobiosyl-L-asparagine (protein) + H2O -> (alpha-D-mannosyl)7-beta-D-mannosyl-diacetylchitobiosyl-L-asparagine, isoform A (protein) + Glucose-1,2-(2)[Glucose-1,3]-Mannose Oligosaccharide  (Golgi apparatus)
   Evidence: PMID 11007802, 12770767
   MetaNetX MNXR97928

92. Endomannosidase (M6Masnc-Producing), Golgi Apparatus (MAR00480), EC 3.2.1.96
   glucosyl-(alpha-D-mannosyl)7-beta-D-mannosyl-diacetylchitobiosyl-L-asparagine, isoform C (protein) + H2O -> (alpha-D-mannosyl)6-beta-D-mannosyl-diacetylchitobiosyl-L-asparagine (protein) (C) + Glucose-1,3-Mannose Oligosaccharide  (Golgi apparatus)
   Evidence: PMID 11007802
   MetaNetX MNXR97929

93. Endomannosidase (M6Masnb2-Producing), Golgi Apparatus (MAR00485), EC 3.2.1.96
   glucosyl-(alpha-D-mannosyl)7-beta-D-mannosyl-diacetylchitobiosyl-L-asparagine, isoform B (protein) + H2O -> (alpha-D-mannosyl)6-beta-D-mannosyl-diacetylchitobiosyl-L-asparagine (protein) (B2) + Glucose-1,3-Mannose Oligosaccharide  (Golgi apparatus)
   MetaNetX MNXR97930

94. Endomannosidase (M5Masnb1-Producing), Golgi Apparatus (MAR00554), EC 3.2.1.96
   glucosyl-(alpha-D-mannosyl)6-beta-D-mannosyl-diacetylchitobiosyl-L-asparagine (protein) + H2O -> (alpha-D-mannosyl)5-beta-D-mannosyl-diacetylchitobiosyl-L-asparagine (protein) (B1) + Glucose-1,3-Mannose Oligosaccharide  (Golgi apparatus)
   MetaNetX MNXR97931

95. Farnesyltranstransferase (Trans, Trans, Cis-Geranylgeranyl Diphosphate-Generating) (MAR11409), EC 6.3.2.17
   farnesyl-PP + isopentenyl-pPP -> PPi + trans,trans,cis-geranyl-geranyl-pp  (cytosol)
   MetaNetX MNXR99666